Path2Models BMID000000141301: Isoquinoline alkaloid biosynthesis
Organism: Deinococcus proteolyticus (strain ATCC 35074 / DSM 20540 / JCM 6276 / NBRC 101906 / NCIMB 13154 / VKM Ac-1939 / CCM 2703)
3 reactions and 3 genes.
The model assigns no subsystems; reactions are grouped by the KEGG pathway of their KEGG reaction, so a group may be only a fragment of its pathway. Arrows are two-way because the pipeline did not curate directions.

- H2O + dopamine + dioxygen <-> 3,4-dihydroxyphenylacetaldehyde + NH4(+) + hydrogen peroxide in the intracellular. 4-(2-Aminoethyl)-1,2-benzenediol:oxygen oxidoreductase(deaminating)(flavin-containing) (EC 1.4.3.21, 1.4.3.4, 1.4.3.6, 1.4.9.2), encoded by Deipr_2240. KEGG R04300.
- H(+) + H2O + dioxygen + L-tyrosine zwitterion <-> H(+) + NH4(+) + 3-(4-hydroxyphenyl)pyruvate + hydrogen peroxide in the intracellular. L-Tyrosine:oxygen oxidoreductase (deaminating) (EC 1.4.3.2), encoded by Deipr_1702 or Deipr_1725. KEGG R00729.
- 2-oxoglutarate + L-tyrosine zwitterion <-> 3-(4-hydroxyphenyl)pyruvate + L-glutamate in the intracellular. L-tyrosine:2-oxoglutarate aminotransferase (EC 2.6.1.1, 2.6.1.5, 2.6.1.57, 2.6.1.9), encoded by Deipr_1702 or Deipr_1725. KEGG R00734.